One subsystem of Skeletal Muscle ['T1(81358)'] (ACabbia/tissueModels-distance), a genome-scale metabolic model of an organism or community that the file does not name: 101 reactions and 27 genes.
The model file names no subsystems; reactions are grouped by the subsystem or pathway that their identifiers have in BiGG, VMH, KEGG or MetaCyc, so a group may be only a fragment of its pathway.

reaction | equation | compartment | EC | gene rule | PMID
Biosynthesis of steroids Enzyme catalyzed | 4alpha-methylzymosterol + S-adenosyl-L-homocysteine + H+ <-> S-adenosyl-L-methionine + zymosterol | endoplasmic reticulum | - | - | -
10-Formyltetrahydrofolate mitochondrial transport via diffusion | 10-formyltetrahydrofolate(2-) [cytoplasm] <-> 10-formyltetrahydrofolate(2-) [mitochondrion] | several | - | - | -
3-amino-isobutyrate transport, mitochondrial | (S)-3-aminoisobutyric acid [mitochondrion] -> (S)-3-aminoisobutyric acid [cytoplasm] | several | - | - | -
3-Methyl-2-oxopentanoate mitochondrial transport via proton symport | 3-methyl-2-oxovalerate [cytoplasm] + H+ [cytoplasm] -> 3-methyl-2-oxovalerate [mitochondrion] + H+ [mitochondrion] | several | - | - | -
4-aminobutanoate mitochondrial transport via diffusion | gamma-aminobutyric acid [cytoplasm] <-> gamma-aminobutyric acid [mitochondrion] | several | - | - | -
4-methyl-2-oxopentanoate mitochondrial transport  via proton symport | 4-methyl-2-oxopentanoate [cytoplasm] + H+ [cytoplasm] -> 4-methyl-2-oxopentanoate [mitochondrion] + H+ [mitochondrion] | several | - | - | -
Acetoacetate mitochondrial transport via H+ symport | acetoacetate [cytoplasm] + H+ [cytoplasm] -> acetoacetate [mitochondrion] + H+ [mitochondrion] | several | - | HGNC:10922 | -
Active transport | acetoacetate [cytoplasm] + pyruvate [mitochondrion] <-> acetoacetate [mitochondrion] + pyruvate [cytoplasm] | several | - | - | -
pyruvate mitochondrial transport via proton symport | H+ [cytoplasm] + pyruvate [cytoplasm] -> H+ [mitochondrion] + pyruvate [mitochondrion] | several | - | HGNC:10922 | -
acetaldehyde mitochondrial diffusion | acetaldehyde [mitochondrion] <-> acetaldehyde [cytoplasm] | several | - | - | -
acetone mitochondrial transport via proton symport | Acetone [cytoplasm] + H+ [cytoplasm] -> Acetone [mitochondrion] + H+ [mitochondrion] | several | - | HGNC:10922 | -
Free diffusion | Acetone [mitochondrion] <-> Acetone [extracellular space] | several | - | - | -
O-acetylcarnintine transport into mitochondria via diffusion | O-acetyl-L-carnitine [cytoplasm] -> O-acetyl-L-carnitine [mitochondrion] | several | - | HGNC:1421 | -
acetate mitochondrial transport via proton symport | acetate [cytoplasm] + H+ [cytoplasm] <-> acetate [mitochondrion] + H+ [mitochondrion] | several | - | - | -
adenosine facilated transport in mitochondria | adenosine [cytoplasm] <-> adenosine [mitochondrion] | several | - | HGNC:11003 | -
S-Adenosyl-L-methionine reversible transport, mitochondrial | S-adenosyl-L-homocysteine [mitochondrion] + S-adenosyl-L-methionine [cytoplasm] <-> S-adenosyl-L-homocysteine [cytoplasm] + S-adenosyl-L-methionine [mitochondrion] | several | - | HGNC:20661 | -
arginine mitochondrial transport via ornithine carrier | L-argininium(1+) [cytoplasm] + H+ [mitochondrion] <-> L-argininium(1+) [mitochondrion] + H+ [cytoplasm] | several | - | HGNC:10985 or HGNC:22921 | -
L-asparagine transport, mitochondrial | L-asparagine [cytoplasm] -> L-asparagine [mitochondrion] | several | - | - | -
Beta-alanine reversible mitochondrial transport (diffusion) | beta-alanine [cytoplasm] <-> beta-alanine [mitochondrion] | several | - | - | -
(R)-3-Hydroxybutanoate mitochondrial transport via H+ symport | (R)-3-hydroxybutyrate [cytoplasm] + H+ [cytoplasm] <-> (R)-3-hydroxybutyrate [mitochondrion] + H+ [mitochondrion] | several | - | - | -
Biotin reversible transport via proton symport, mitochondria | biotinate [cytoplasm] + H+ [cytoplasm] <-> biotinate [mitochondrion] + H+ [mitochondrion] | several | - | HGNC:10922 | -
Butyrate mitochondrial transport via proton symport, reversible | butyrate [cytoplasm] + H+ [cytoplasm] <-> butyrate [mitochondrion] + H+ [mitochondrion] | several | - | HGNC:10922 | -
intracellular transport | CDP-diacylglycerol(2-) [cytoplasm] <-> CDP-diacylglycerol(2-) [mitochondrion] | several | - | - | -
choline transport via diffusion (cytosol to mitochondria) | choline [cytoplasm] <-> choline [mitochondrion] | several | - | - | -
cholesterol intracellular transport | cholesterol [endoplasmic reticulum] <-> cholesterol [mitochondrion] | several | - | - | -
CO2 transport (diffusion), mitochondrial | CO2 [cytoplasm] <-> CO2 [mitochondrion] | several | - | - | -
cytidine facilated transport in mitochondria | cytidine [cytoplasm] <-> cytidine [mitochondrion] | several | - | HGNC:11003 | -
lipid, flip-flop intracellular transport | all trans Decaprenyl diphosphate [cytoplasm] <-> all trans Decaprenyl diphosphate [mitochondrion] | several | - | - | -
deoyguanosine transport in mitochondria | 2'-deoxyguanosine [cytoplasm] <-> 2'-deoxyguanosine [mitochondrion] | several | - | - | -
D-lactate transport, mitochondrial | H+ [cytoplasm] + (R)-lactate [cytoplasm] <-> H+ [mitochondrion] + (R)-lactate [mitochondrion] | several | - | HGNC:10922 | -
dCDP transport via ATP antiport | ATP(4-) [mitochondrion] + dCDP(3-) [cytoplasm] -> ATP(4-) [cytoplasm] + dCDP(3-) [mitochondrion] | several | - | HGNC:14409 | -
phosphatidylethanolamine flippase | ATP(4-) [cytoplasm] + H2O [cytoplasm] + phosphatidylethanolamine [cytoplasm] -> ADP(3-) [cytoplasm] + H+ [cytoplasm] + phosphatidylethanolamine [mitochondrion] + phosphate [cytoplasm] | several | - | HGNC:13531 or HGNC:13542 | -
ADP/ATP transporter, mitochondrial | ADP(3-) [cytoplasm] + ATP(4-) [mitochondrion] -> ADP(3-) [mitochondrion] + ATP(4-) [cytoplasm] | several | 2.7.4.6 | HGNC:10990 or HGNC:10991 or HGNC:10992 | -
dCDP transport via ADP antiport | ADP(3-) [mitochondrion] + dCDP(3-) [cytoplasm] -> ADP(3-) [cytoplasm] + dCDP(3-) [mitochondrion] | several | - | HGNC:14409 | -
phosphatidylserine flippase | ATP(4-) [cytoplasm] + H2O [cytoplasm] + phosphatidyl-L-serine(1-) [cytoplasm] -> ADP(3-) [cytoplasm] + H+ [cytoplasm] + phosphate [cytoplasm] + phosphatidyl-L-serine(1-) [mitochondrion] | several | - | HGNC:13531 or HGNC:13542 | -
phosphatidylethanolamine scramblase | phosphatidylethanolamine [cytoplasm] <-> phosphatidylethanolamine [mitochondrion] | several | - | - | -
iron (II) transport | iron(2+) [cytoplasm] + H+ [cytoplasm] -> iron(2+) [mitochondrion] + H+ [mitochondrion] | several | - | - | -
Fumarate:sulfite antiport, mitochondrial | fumarate(2-) [cytoplasm] + hydrogensulfite [mitochondrion] <-> fumarate(2-) [mitochondrion] + hydrogensulfite [cytoplasm] | several | - | HGNC:10980 | -
Fumarate:sulfate antiport, mitochondrial | fumarate(2-) [cytoplasm] + sulfate [mitochondrion] <-> fumarate(2-) [mitochondrion] + sulfate [cytoplasm] | several | - | HGNC:10980 | -
fumarate transport, mitochondrial | fumarate(2-) [cytoplasm] + phosphate [mitochondrion] <-> fumarate(2-) [mitochondrion] + phosphate [cytoplasm] | several | - | HGNC:10980 | -
Mitochondrial Carrier (MC) TCDB:2.A.29.2.2 | fumarate(2-) [cytoplasm] + (S)-malate(2-) [mitochondrion] <-> fumarate(2-) [mitochondrion] + (S)-malate(2-) [cytoplasm] | several | - | - | -
alpha-ketoglutarate/malate transporter | 2-oxoglutarate(2-) [mitochondrion] + (S)-malate(2-) [cytoplasm] <-> 2-oxoglutarate(2-) [cytoplasm] + (S)-malate(2-) [mitochondrion] | several | - | HGNC:10980 or HGNC:10981 | -
Mitochondrial Carrier (MC) TCDB:2.A.29.2.7 | 2-oxoglutarate(2-) [cytoplasm] + phosphate [mitochondrion] -> 2-oxoglutarate(2-) [mitochondrion] + phosphate [cytoplasm] | several | - | HGNC:10980 | -
Mitochondrial Carrier (MC) TCDB:2.A.29.2.1 | 2-oxoglutarate(2-) [mitochondrion] + glutathionate(1-) [cytoplasm] <-> 2-oxoglutarate(2-) [cytoplasm] + glutathionate(1-) [mitochondrion] | several | - | HGNC:10981 | -
Mitochondrial Carrier (MC) TCDB:2.A.29.2.7 | glutathionate(1-) [cytoplasm] + phosphate [mitochondrion] <-> glutathionate(1-) [mitochondrion] + phosphate [cytoplasm] | several | - | HGNC:10980 | -
Malate:sulfite antiport, mitochondrial | (S)-malate(2-) [cytoplasm] + hydrogensulfite [mitochondrion] <-> (S)-malate(2-) [mitochondrion] + hydrogensulfite [cytoplasm] | several | - | HGNC:10980 | -
malate transport, mitochondrial | (S)-malate(2-) [cytoplasm] + phosphate [mitochondrion] <-> (S)-malate(2-) [mitochondrion] + phosphate [cytoplasm] | several | - | HGNC:10980 | -
Mitochondrial Carrier (MC) TCDB:2.A.29.2.2 | hydrogensulfite [mitochondrion] + succinate(2-) [cytoplasm] <-> hydrogensulfite [cytoplasm] + succinate(2-) [mitochondrion] | several | - | HGNC:10980 | -
Mitochondrial Carrier (MC) TCDB:2.A.29.2.2 | sulfate [mitochondrion] + succinate(2-) [cytoplasm] <-> sulfate [cytoplasm] + succinate(2-) [mitochondrion] | several | - | HGNC:10980 | -
L-glutamine transport via electroneutral transporter | L-glutamine [cytoplasm] -> L-glutamine [mitochondrion] | several | - | - | -
glycerol transport | glycerol [cytoplasm] <-> glycerol [mitochondrion] | several | - | - | -
glycine passive transport to mitochondria | glycine [cytoplasm] <-> glycine [mitochondrion] | several | - | - | -
guanosine facilated transport in mitochondria | guanosine [cytoplasm] <-> guanosine [mitochondrion] | several | - | HGNC:11003 | -
hydrogen peroxide mitochondrial transport | hydrogen peroxide [cytoplasm] -> hydrogen peroxide [mitochondrion] | several | - | - | -
H2O transport, mitochondrial | H2O [cytoplasm] <-> H2O [mitochondrion] | several | - | HGNC:642 | -
Hydroxymethylglutaryl-CoA reversible mitochondrial transport | (3S)-3-hydroxy-3-methylglutaryl-CoA [cytoplasm] <-> (3S)-3-hydroxy-3-methylglutaryl-CoA [mitochondrion] | several | - | - | -
Uncoupling protein | H+ [mitochondrial intermembrane space] -> H+ [mitochondrion] | several | - | HGNC:10984 or HGNC:12517 or HGNC:12518 or HGNC:12519 or HGNC:21065 | -
inosine facilated transport in mitochondria | inosine [cytoplasm] <-> inosine [mitochondrion] | several | - | HGNC:11003 | -
N-acetyl-L-aspartate transport (mitochondria to cytosol) | N-acetyl-L-aspartate(2-) [mitochondrion] -> N-acetyl-L-aspartate(2-) [cytoplasm] | several | - | - | -
superoxide anion transport via diffusion (mitochondria) | superoxide [cytoplasm] <-> superoxide [mitochondrion] | several | - | - | -
O2 transport (diffusion) | dioxygen [cytoplasm] <-> dioxygen [mitochondrion] | several | - | - | -
octanoyl(n-C8:0)-CoA transport | octanoyl-CoA(4-) [cytoplasm] -> octanoyl-CoA(4-) [mitochondrion] | several | - | - | -
ornithine mitochondrial transport via proton antiport | H+ [cytoplasm] + ornithine [mitochondrion] -> H+ [mitochondrion] + ornithine [cytoplasm] | several | - | HGNC:10985 or HGNC:22921 | -
Mitochondrial Carrier (MC) TCDB:2.A.29.19.1 | L-citrulline [cytoplasm] + ornithine [mitochondrion] <-> L-citrulline [mitochondrion] + ornithine [cytoplasm] | several | - | HGNC:22921 | -
citrulline mitochondrial transport via proton antiport | L-citrulline [mitochondrion] <-> L-citrulline [cytoplasm] | several | - | HGNC:22921 or HGNC:10985 | -
Heme transport to cytosol | ferroheme b [mitochondrion] <-> ferroheme b [cytoplasm] | several | - | - | -
phosphate transporter, mitochondrial | H+ [cytoplasm] + phosphate [cytoplasm] -> H+ [mitochondrion] + phosphate [mitochondrion] | several | - | HGNC:10989 | -
L-proline transport, mitochondrial | L-proline [cytoplasm] <-> L-proline [mitochondrion] | several | - | - | -
Facilitated diffusion | L-glutamate(1-) [mitochondrion] + L-proline [cytoplasm] <-> L-glutamate(1-) [cytoplasm] + L-proline [mitochondrion] | several | - | - | -
aspartate-glutamate mitochondrial shuttle | L-aspartate(1-) [mitochondrion] + L-glutamate(1-) [cytoplasm] + H+ [mitochondrial intermembrane space] -> L-aspartate(1-) [cytoplasm] + L-glutamate(1-) [mitochondrion] + H+ [mitochondrion] | several | - | HGNC:10982 or HGNC:10983 | -
cysteinesulfinate-aspartate mitochondrial shuttle | 3-sulfino-L-alanine(1-) [mitochondrion] + L-aspartate(1-) [cytoplasm] <-> 3-sulfino-L-alanine(1-) [cytoplasm] + L-aspartate(1-) [mitochondrion] | several | - | HGNC:10982 or HGNC:10983 | -
L-glutamate reversible transport via proton symport, mitochondrial | L-glutamate(1-) [cytoplasm] + H+ [cytoplasm] -> L-glutamate(1-) [mitochondrion] + H+ [mitochondrion] | several | - | HGNC:10982 or HGNC:10983 or HGNC:10988 or HGNC:19954 | -
5,6,7,8-Tetrahydrofolate transport, diffusion, mitochondrial | (6S)-5,6,7,8-tetrahydrofolate(2-) [cytoplasm] <-> (6S)-5,6,7,8-tetrahydrofolate(2-) [mitochondrion] | several | - | - | -
thymd transport | thymidine [cytoplasm] <-> thymidine [mitochondrion] | several | - | HGNC:11003 | -
uridine facilated transport in mitochondria | uridine [cytoplasm] <-> uridine [mitochondrion] | several | - | HGNC:11003 | -
Valine reversible mitochondrial transport | L-valine [cytoplasm] <-> L-valine [mitochondrion] | several | - | - | -
27 hydroxy cholesterol transport | 26-hydroxycholesterol [endoplasmic reticulum] <-> 26-hydroxycholesterol [mitochondrion] | several | - | - | -
lipid, flip-flop intracellular transport | 5beta-cholestane-3alpha,7alpha,12alpha-triol [cytoplasm] <-> 5beta-cholestane-3alpha,7alpha,12alpha-triol [mitochondrion] | several | - | - | -
Mitochondrial Carrier (MC) TCDB:2.A.29.21.1 | GDP(3-) [mitochondrion] + GTP(4-) [cytoplasm] <-> GDP(3-) [cytoplasm] + GTP(4-) [mitochondrion] | several | - | HGNC:10992 | -
Active transport | 1,4-butanediammonium [mitochondrion] <-> 1,4-butanediammonium [cytoplasm] | several | - | - | -
Postulated transport reaction | 3-phosphonato-D-glycerate(3-) [mitochondrion] -> 3-phosphonato-D-glycerate(3-) [cytoplasm] | several | - | - | -
Facilitated diffusion | dGMP(2-) [mitochondrion] -> dGMP(2-) [cytoplasm] | several | - | - | -
Facilitated diffusion | folic acid [cytoplasm] -> folic acid [mitochondrion] | several | - | - | -
Facilitated diffusion | pantetheine [mitochondrion] <-> pantetheine [cytoplasm] | several | - | - | -
Postulated transport reaction | 5beta-cholestane-3alpha,7alpha,26-triol [mitochondrion] <-> 5beta-cholestane-3alpha,7alpha,26-triol [cytoplasm] | several | - | - | -
Vesicular transport | L-tyrosine [cytoplasm] -> L-tyrosine [mitochondrion] | several | - | - | -
Facilitated diffusion | dTMP(2-) [cytoplasm] <-> dTMP(2-) [mitochondrion] | several | - | - | -
Mitochondrial Carrier (MC) TCDB:2.A.29.19.1 | H+ [cytoplasm] + L-lysinium(1+) [cytoplasm] + ornithine [mitochondrion] -> H+ [mitochondrion] + L-lysinium(1+) [mitochondrion] + ornithine [cytoplasm] | several | - | HGNC:22921 | -
Mitochondrial Carrier (MC) TCDB:2.A.29.19.1 | L-argininium(1+) [cytoplasm] + H+ [cytoplasm] + ornithine [mitochondrion] -> L-argininium(1+) [mitochondrion] + H+ [mitochondrion] + ornithine [cytoplasm] | several | - | HGNC:22921 | -
Major Facilitator(MFS) TCDB:2.A.1.4.7 | sn-glycerol 3-phosphate(2-) [cytoplasm] + phosphate [mitochondrion] -> sn-glycerol 3-phosphate(2-) [mitochondrion] + phosphate [cytoplasm] | several | - | HGNC:11024 | -
transport of bytyrylcarnitine into mitochondrial matrix | O-butanoylcarnitine [cytoplasm] <-> O-butanoylcarnitine [mitochondrion] | several | - | HGNC:1421 | -
transport of 3aib_D into mitochondria | (R)-3-aminoisobutyric acid [cytoplasm] <-> (R)-3-aminoisobutyric acid [mitochondrion] | several | - | - | -
diphopshate transporter, mitochondrial | diphosphate(3-) [cytoplasm] <-> diphosphate(3-) [mitochondrion] | several | - | - | -
transport of ubiquinol into cytosol | ubiquinol-10 [mitochondrion] <-> ubiquinol-10 [cytoplasm] | several | - | - | -
L-carnitine transport out of mitochondria via diffusion | (R)-carnitine [mitochondrion] -> (R)-carnitine [cytoplasm] | several | - | HGNC:1421 | -
Facilitated diffusion | O-malonylcarnitine [mitochondrion] + (R)-carnitine [cytoplasm] <-> O-malonylcarnitine [cytoplasm] + (R)-carnitine [mitochondrion] | several | - | - | -
Mitochondrial Carrier (MC) TCDB:2.A.29.8.3 | O-octanoyl-L-carnitine [cytoplasm] + (R)-carnitine [mitochondrion] -> O-octanoyl-L-carnitine [mitochondrion] + (R)-carnitine [cytoplasm] | several | - | HGNC:1421 | -
Mitochondrial Carrier (MC) TCDB:2.A.29.8.3 | (R)-carnitine [mitochondrion] + O-propanoylcarnitine [cytoplasm] -> (R)-carnitine [cytoplasm] + O-propanoylcarnitine [mitochondrion] | several | - | HGNC:1421 | -
Mitochondrial Carrier (MC) TCDB:2.A.29.8.3 | O-butanoylcarnitine [cytoplasm] + (R)-carnitine [mitochondrion] -> O-butanoylcarnitine [mitochondrion] + (R)-carnitine [cytoplasm] | several | - | HGNC:1421 | -
TCDB:2.A.1.13.5 TCDB:2.A.1.13.1 | 2-oxobutanoate [cytoplasm] + H+ [cytoplasm] -> 2-oxobutanoate [mitochondrion] + H+ [mitochondrion] | several | - | HGNC:10922 or HGNC:10928 | -
TCDB:2.A.1.13.5 TCDB:2.A.1.13.1 | 2-oxobutanoate [mitochondrion] + H+ [cytoplasm] -> 2-oxobutanoate [cytoplasm] + H+ [mitochondrion] | several | - | HGNC:10922 or HGNC:10928 | -

Subsystem: Transport, Mitochondrial